One subsystem of 2702.335 (emmamglass/bacterialvaginosis_interactions), a genome-scale metabolic model of Gardnerella vaginalis: 3 reactions and 6 genes.
The model file names no subsystems; reactions are grouped by the subsystem or pathway that their identifiers have in BiGG, VMH, KEGG or MetaCyc, so a group may be only a fragment of its pathway.
Gene identifiers with a prefix, such as mah:MEALZ_2286, appear to be sequence matches in KEGG and can belong to other species.

- Nitrite + 3 NADH + 4 H+ → NH4OH + H2O + 3 NAD in the cytosol. ammonium-hydroxide:NADP+ oxidoreductase (EC 1.7.1.4), encoded by mah:MEALZ_2286.
- Carbamate + ATP ⇌ ADP + Carbamoylphosphate in the cytosol. ATP:carbamate phosphotransferase (EC 2.7.2.2), encoded by gva:HMPREF0424_0918 or haxi:HAALTHF_04080n or gva:HMPREF0424_0917.
- N2 + 8 Reducedferredoxin + 16 H2O + 16 ATP ⇌ 8 Oxidizedferredoxin + H2 + 16 ADP + 16 Phosphate + 2 NH3 + 6 H+ in the cytosol. reduced ferredoxin:dinitrogen oxidoreductase (ATP-hydrolysing) (EC 1.18.6.1), encoded by con:TQ29_04800 or mdv:C5Q96_04625.

Genes: mah:MEALZ_2286, gva:HMPREF0424_0918, haxi:HAALTHF_04080n, gva:HMPREF0424_0917, con:TQ29_04800, mdv:C5Q96_04625

Subsystem: Nitrogen metabolism